One subsystem of Path2Models BMID000000142501, a genome-scale metabolic model of Chlamydia trachomatis serovar G (strain G/11074): 9 reactions and 10 genes.
The model assigns no subsystems; reactions are grouped by the KEGG pathway of their KEGG reaction, so a group may be only a fragment of its pathway. Arrows are two-way because the pipeline did not curate directions.

1. alpha-D-Glucose 6-phosphate ketol-isomerase, EC 5.3.1.9
   beta-D-fructofuranose 6-phosphate(2-) <-> alpha-D-glucose 6-phosphate(2-)  (intracellular)
   Genes: G11074_01950 or MetaCyc_GJU4_399_MONOMER

2. alpha-D-Glucose 1-phosphate 1,6-phosphomutase, EC 5.4.2.10, 5.4.2.2, 5.4.2.5, 5.4.2.6, 5.4.2.8
   alpha-D-glucose 6-phosphate(2-) <-> alpha-D-glucose 1-phosphate(2-)  (intracellular)
   Genes: MetaCyc_GJU4_309_MONOMER

3. ATP:alpha-D-glucose-1-phosphate adenylyltransferase, EC 2.7.7.27
   H(+) + ATP + alpha-D-glucose 1-phosphate(2-) <-> diphosphate(3-) + ADP-D-glucose  (intracellular)
   Genes: G11074_02570 or MetaCyc_GJU4_519_MONOMER

4. ADP-glucose:1,4-alpha-D-glucan 4-alpha-D-glucosyltransferase, EC 2.4.1.21
   linear maltodextrin + ADP <-> ADP-D-glucose + linear maltodextrin  (intracellular)
   Genes: G11074_04225

5. 1,4-alpha-D-Glucan:1,4-alpha-D-glucan 6-alpha-D-(1,4-alpha-D-glucano)-transferase, EC 2.4.1.18
   linear maltodextrin <-> starch  (intracellular)
   Genes: G11074_04610

6. 1,4-alpha-D-Glucan:orthophosphate alpha-D-glucosyltransferase, EC 2.4.1.1
   linear maltodextrin + alpha-D-glucose 1-phosphate(2-) <-> starch + phosphate  (intracellular)
   Genes: G11074_01275

7. R09995
   alpha,alpha-trehalose <-> starch  (intracellular)
   Genes: G11074_00225

8. 1,4-alpha-D-Glucan:1,4-alpha-D-glucan 4-alpha-D-glycosyltransferase, EC 2.4.1.25
   maltose <-> D-glucopyranose + linear maltodextrin  (intracellular)
   Genes: G11074_00450

9. maltose glucohydrolase, EC 3.2.1.20
   maltose + H2O <-> 2 alpha-D-glucose  (intracellular)
   Genes: G11074_00450

Genes: G11074_01950, MetaCyc_GJU4_399_MONOMER, G11074_02570, MetaCyc_GJU4_519_MONOMER, G11074_04610, G11074_01275, G11074_00450, G11074_04225, G11074_00225, MetaCyc_GJU4_309_MONOMER

Subsystem: Starch and sucrose metabolism